AGORA2 Enterococcus faecium HF50204: Peptide metabolism
Organism: Enterococcus faecium HF50204
18 reactions and 3 genes.

1. Hydrolysis of L-alanyl-L-aspartate (ALAASP1c), EC 3.4.11.23
   L-alanyl-L-aspartate + H2O <=> L-alanine + L-aspartate  (cytosol)
   Genes: SSC_RS04070 or SSC_RS03835 or SSC_RS14610
   MetaNetX MNXR63966

2. Hydrolysis of L-alanyl-L-glutamine (ALAGLN1c), EC 3.4.11.23
   L-alanyl-L-glutamine + H2O <=> L-alanine + L-glutamine  (cytosol)
   Genes: SSC_RS04070 or SSC_RS03835 or SSC_RS14610
   MetaNetX MNXR63967

3. Hydrolysis of L-alanyl-L-glutamate (ALAGLU1c), EC 3.4.11.23
   L-alanyl-L-glutamate + H2O <=> L-alanine + L-glutamate  (cytosol)
   Genes: SSC_RS04070 or SSC_RS03835 or SSC_RS14610
   MetaNetX MNXR46338

4. Hydrolysis of L-alanylglycine (ALAGLY1c), EC 3.4.11.23
   L-alanylglycine + H2O <=> L-alanine + Glycine  (cytosol)
   Genes: SSC_RS04070 or SSC_RS03835 or SSC_RS14610
   MetaNetX MNXR63968

5. Hydrolysis of L-alanyl-L-histidine (ALAHIS1c), EC 3.4.11.23
   L-alanyl-L-histidine + H2O <=> L-alanine + L-histidine  (cytosol)
   Genes: SSC_RS04070 or SSC_RS03835 or SSC_RS14610
   MetaNetX MNXR63969

6. Hydrolysis of L-alanyl-L-leucine (ALALEU1c), EC 3.4.11.23
   L-alanyl-L-leucine + H2O <=> L-alanine + L-leucine  (cytosol)
   Genes: SSC_RS04070 or SSC_RS03835 or SSC_RS14610
   MetaNetX MNXR14387

7. Hydrolysis of L-alanyl-L-threonine (ALATHR1c), EC 3.4.11.23
   L-alanyl-L-threonine + H2O <=> L-alanine + L-threonine  (cytosol)
   Genes: SSC_RS04070 or SSC_RS03835 or SSC_RS14610
   MetaNetX MNXR80879

8. Hydrolysis of L-methionyl-L-alanine (METALA1c), EC 3.4.11.23
   H2O + L-methionyl-L-alanine <=> L-alanine + L-methionine  (cytosol)
   Genes: SSC_RS04070 or SSC_RS03835 or SSC_RS14610
   MetaNetX MNXR80876

9. Hydrolysis of Glycyl-L-methionine (GLYMET1c), EC 3.4.11.23
   Glycyl-L-methionine + H2O <=> Glycine + L-methionine  (cytosol)
   Genes: SSC_RS04070 or SSC_RS03835 or SSC_RS14610
   MetaNetX MNXR63965

10. Hydrolysis of Glycyl-L-asparagine (GLYASN1c), EC 3.4.11.23
   Glycyl-L-asparagine + H2O <=> L-asparagine + Glycine  (cytosol)
   Genes: SSC_RS04070 or SSC_RS03835 or SSC_RS14610
   MetaNetX MNXR63971

11. Hydrolysis of Glycyl-L-aspartate (GLYASP1c), EC 3.4.11.23
   Glycyl-L-aspartate + H2O <=> L-aspartate + Glycine  (cytosol)
   Genes: SSC_RS04070 or SSC_RS03835 or SSC_RS14610
   MetaNetX MNXR63975

12. Hydrolysis of Glycyl-L-glutamine (GLYGLN1c), EC 3.4.11.23
   Glycyl-L-glutamine + H2O <=> L-glutamine + Glycine  (cytosol)
   Genes: SSC_RS04070 or SSC_RS03835 or SSC_RS14610
   MetaNetX MNXR63972

13. Hydrolysis of Glycyl-L-glutamate (GLYGLU1c), EC 3.4.11.23
   Glycyl-L-glutamate + H2O <=> L-glutamate + Glycine  (cytosol)
   Genes: SSC_RS04070 or SSC_RS03835 or SSC_RS14610
   MetaNetX MNXR63973

14. Hydrolysis of Glycylleucine (GLYLEUHYDROc), EC 3.4.11.2
   Glycylleucine + H2O <=> Glycine + L-leucine  (cytosol)
   Genes: SSC_RS04070 or SSC_RS03835 or SSC_RS14610
   MetaNetX MNXR100349

15. Hydrolysis of Glycylphenylalanine (GLYPHEHYc), EC 3.4.11.2
   Glycylphenylalanine + H2O <=> Glycine + L-phenylalanine  (cytosol)
   Genes: SSC_RS04070 or SSC_RS03835 or SSC_RS14610
   MetaNetX MNXR100357

16. Hydrolysis of Prolylglycine (GLYPROPRO1c), EC 3.4.13.18
   Glycylproline + H2O <=> Glycine + L-proline  (cytosol)
   Genes: SSC_RS04070 or SSC_RS03835 or SSC_RS14610
   MetaNetX MNXR100360

17. Hydrolysis of Glycyl-L-tyrosine (GLYTYR1c), EC 3.4.11.23
   Glycyl-L-tyrosine + H2O <=> Glycine + L-tyrosine  (cytosol)
   Genes: SSC_RS04070 or SSC_RS03835 or SSC_RS14610
   MetaNetX MNXR29607

18. Gly-Cys aminopeptidase (AMPTASEGC)
   Gly-Cys + H2O => L-cysteine + Glycine  (cytosol)
   Genes: SSC_RS04070 or SSC_RS03835 or SSC_RS14610
   MetaNetX MNXR29604

Genes: SSC_RS04070, SSC_RS03835, SSC_RS14610